Tyrosine metabolism in an organism or community that the file does not name
Subsystem of 17514 (SBRG/Pseudomonas_putida_GEMs), a genome-scale metabolic model of an organism or community that the file does not name. It holds 6 reactions and 6 genes.
The model file names no subsystems; reactions are grouped by the subsystem or pathway that their identifiers have in BiGG, VMH, KEGG or MetaCyc, so a group may be only a fragment of its pathway.

- 3-(4-Hydroxyphenyl)pyruvate + O2 -> CO2 + Homogentisate in the cytosol. 4 Hydroxyphenylpyruvateoxygen oxidoreductase (EC 1.13.11.27), encoded by hpd [a17514_04351].
- Homogentisate + O2 -> 4 Maleylacetoacetate + H+ in the cytosol. Homogentisateoxygen 1 2 oxidoreductase decyclizing (EC 1.13.11.5), encoded by PP_4621.
- 4 Maleylacetoacetate -> 4 Fumarylacetoacetate in the cytosol. maleylacetoacetate isomerase (EC 5.2.1.2), encoded by PP_4619.
- 4 Fumarylacetoacetate + H2O -> Acetoacetate + Fumarate + H+ in the cytosol. fumarylacetoacetase (EC 3.7.1.2), encoded by PP_4620.
- 3,4-Dihydroxy-L-phenylalanine + H+ -> CO2 + Dopamine in the cytosol. 3 Hydroxy L tyrosine carboxy lyase (EC 4.1.1.28), encoded by PP_2552. MetaNetX MNXR94896.
- 4-Hydroxyphenylacetaldehyde + H2O + NADP+ -> 4-Hydroxyphenylacetate + 2 H+ + NADPH in the cytosol. 4HOXPACDOX LPAREN NADP RPAREN (EC 1.2.1.5), encoded by 31800_04231.